One subsystem of Path2Models BMID000000141267, a genome-scale metabolic model of Hydrogenobacter thermophilus (strain DSM 6534 / IAM 12695 / TK-6): 3 reactions and 1 gene.
The model assigns no subsystems; reactions are grouped by the KEGG pathway of their KEGG reaction, so a group may be only a fragment of its pathway. Arrows are two-way because the pipeline did not curate directions.

1. 2,3-dihydro-2,3-dihydroxybenzoate:NAD+ oxidoreductase, EC 1.3.1.28
   H(+) + NADH(2-) + 2,3-dihydroxybenzoate ⇌ 2,3-dihydroxy-2,3-dihydrobenzoate + NAD(+)  (intracellular)

2. Isochorismate pyruvate-hydrolase, EC 3.3.2.1
   H2O + isochorismate(2-) ⇌ 2,3-dihydroxy-2,3-dihydrobenzoate + pyruvate  (intracellular)
   Genes: MetaCyc_GC72_318_MONOMER

3. chorismate hydroxymutase, EC 5.4.4.2, 5.4.99.6
   chorismate(2-) ⇌ isochorismate(2-)  (intracellular)

Subsystem: Biosynthesis of siderophore group nonribosomal peptides